Path2Models BMID000000140641: Carbon fixation pathways in prokaryotes
Organism: Acinetobacter baumannii MDR-ZJ06
26 reactions and 58 genes.
The model assigns no subsystems; reactions are grouped by the KEGG pathway of their KEGG reaction, so a group may be only a fragment of its pathway. Arrows are two-way because the pipeline did not curate directions.

- ADP + phosphate + succinyl-CoA(5-) <-> CoA + succinate(2-) + ATP in the intracellular. Succinate:CoA ligase (ADP-forming) (EC 6.2.1.4, 6.2.1.5), encoded by ABZJ_03130 or ABZJ_03131. KEGG R00405.
- H(+) + succinate(2-) + FAD <-> H(+) + FADH2 + fumarate(2-) in the intracellular. Succinate:(acceptor) oxidoreductase (EC 1.3.5.1, 1.3.99.1), encoded by ABZJ_03137 or ABZJ_03138 or ABZJ_03139 or ABZJ_03140. KEGG R00408.
- H2O + fumarate(2-) <-> (S)-malate in the intracellular. (S)-malate hydro-lyase (fumarate-forming) (EC 4.2.1.2), encoded by ABZJ_00522 or ABZJ_02294. KEGG R01082.
- H(+) + NADH(2-) + oxaloacetate <-> NAD(+) + (S)-malate in the intracellular. (S)-malate:NAD+ oxidoreductase (EC 1.1.1.299, 1.1.1.37, 1.1.1.38), encoded by ABZJ_03404. KEGG R00342.
- succinyl-CoA(5-) + (S)-malate <-> (S)-malyl-CoA + succinate(2-) in the intracellular. succinyl-CoA:malate CoA-transferase (EC 2.8.3.-), encoded by ABZJ_03130 or ABZJ_03131. KEGG R00406.
- H(+) + NADH(2-) + acetoacetyl-CoA(4-) <-> (S)-3-hydroxybutanoyl-CoA(4-) + NAD(+) in the intracellular. (S)-3-Hydroxybutanoyl-CoA:NAD+ oxidoreductase (EC 1.1.1.157, 1.1.1.211, 1.1.1.35), encoded by ABZJ_00349 or ABZJ_03286 or ABZJ_01505 or ABZJ_01553. KEGG R01975.
- H2O + crotonoyl-CoA(4-) <-> (S)-3-hydroxybutanoyl-CoA(4-) in the intracellular. (S)-3-Hydroxybutanoyl-CoA hydro-lyase (EC 4.2.1.-, 4.2.1.116, 4.2.1.17, 4.2.1.55), encoded by ABZJ_00135 or ABZJ_00349 or ABZJ_01503 or ABZJ_03286. KEGG R03026.
- H(+) + NADH(2-) + (6R)-5,10-methylenetetrahydrofolate <-> 5-methyltetrahydrofolate(2-) + NAD(+) in the intracellular. 5-methyltetrahydrofolate:NAD+ oxidoreductase (EC 1.5.1.20), encoded by ABZJ_02047 or ABZJ_02730. KEGG R07168.
- H2O + cis-aconitate(3-) <-> isocitrate(3-) in the intracellular. isocitrate hydro-lyase (cis-aconitate-forming) (EC 4.2.1.3), encoded by ABZJ_00107 or ABZJ_00595 or ABZJ_02481. KEGG R01900.
- CO(2) + 2-oxoglutarate + NADPH <-> NADP(+) + isocitrate(3-) in the intracellular. Isocitrate:NADP+ oxidoreductase (decarboxylating) (EC 1.1.1.42), encoded by ABZJ_02933 or ABZJ_02935. KEGG R00267.
- H(+) + malonyl-CoA(5-) + NADPH <-> CoA + 3-oxopropanoate + NADP(+) in the intracellular. 3-oxopropanoate:NADP+ oxidoreductase (CoA-malonylating) (EC 1.2.1.-, 1.2.1.18, 1.2.1.75), encoded by ABZJ_00131 or ABZJ_02566 or ABZJ_02811. KEGG R00740.
- (6R)-5,10-methylenetetrahydrofolate + NADP(+) <-> (6R)-5,10-methenyltetrahydrofolate + NADPH in the intracellular. 5,10-methylenetetrahydrofolate:NADP+ oxidoreductase (EC 1.5.1.5), encoded by ABZJ_03105. KEGG R01220.
- H2O + (6R)-5,10-methenyltetrahydrofolate <-> H(+) + 10-formyltetrahydrofolate(2-) in the intracellular. 5,10-Methenyltetrahydrofolate 5-hydrolase (decyclizing) (EC 3.5.4.9, 6.3.4.3), encoded by ABZJ_03105. KEGG R01655.
- ATP + formate + (6S)-5,6,7,8-tetrahydrofolate <-> 10-formyltetrahydrofolate(2-) + ADP + phosphate in the intracellular. Formate:tetrahydrofolate ligase (ADP-forming) (EC 3.5.4.9, 6.3.4.3), encoded by ABZJ_01674 or ABZJ_02541 or ABZJ_03033. KEGG R00943.
- H2O + cis-aconitate(3-) <-> citrate in the intracellular. citrate hydro-lyase (cis-aconitate-forming) (EC 4.2.1.3, 4.2.1.4), encoded by ABZJ_00107 or ABZJ_00595 or ABZJ_02481. KEGG R01325.
- CoA + citrate + ATP <-> acetyl-CoA(4-) + oxaloacetate + ADP + phosphate in the intracellular. acetyl-CoA:oxaloacetate C-acetyltransferase [(pro-S)-carboxymethyl-forming, ADP-phosphorylating] (EC 2.3.3.8, 4.1.3.6), encoded by ABZJ_03141. KEGG R00352.
- diphosphate(3-) + AMP + acetyl-CoA(4-) <-> CoA + acetate + ATP in the intracellular. Acetate:CoA ligase (AMP-forming) (EC 6.2.1.1), encoded by ABZJ_00133 or ABZJ_02499 or ABZJ_03697. KEGG R00235.
- acetyl phosphate(2-) + ADP <-> acetate + ATP in the intracellular. ATP:acetate phosphotransferase (EC 2.7.2.1, 2.7.2.15), encoded by ABZJ_00524. KEGG R00315.
- CoA + acetoacetyl-CoA(4-) <-> 2 acetyl-CoA(4-) in the intracellular. Acetyl-CoA:acetyl-CoA C-acetyltransferase (EC 2.3.1.16, 2.3.1.9), encoded by ABZJ_01552 or ABZJ_01934 or ABZJ_02407 or ABZJ_03275 or ABZJ_03285. KEGG R00238.
- CoA + acetyl phosphate(2-) <-> acetyl-CoA(4-) + phosphate in the intracellular. acetyl-CoA:phosphate acetyltransferase (EC 2.3.1.8), encoded by ABZJ_00523. KEGG R00230.
- H(+) + malonyl-CoA(5-) + ADP + phosphate <-> acetyl-CoA(4-) + ATP + bicarbonate in the intracellular. Acetyl-CoA:carbon-dioxide ligase (ADP-forming) (EC 6.4.1.2), encoded by ABZJ_00646 or ABZJ_02318 or ABZJ_02319 or ABZJ_03299 or ABZJ_01429. KEGG R00742.
- H(+) + CO(2) + reduced ferredoxin + acetyl-CoA(4-) <-> CoA + oxidized ferredoxin + pyruvate in the intracellular. pyruvate:ferredoxin 2-oxidoreductase (CoA-acetylating) (EC 1.2.7.-, 1.2.7.1), encoded by ABZJ_01900 or ABZJ_01901 or ABZJ_01902 or ABZJ_01903 or ABZJ_03132 or ABZJ_03369 or ABZJ_03716 or ABZJ_03717. KEGG R01196.
- 2 H(+) + CO(2) + 2 reduced ferredoxin + succinyl-CoA(5-) <-> CoA + 2 oxidized ferredoxin + 2-oxoglutarate in the intracellular. 2-oxoglutarate:ferredoxin oxidoreductase (decarboxylating) (EC 1.2.7.3), encoded by ABZJ_01903 or ABZJ_03132 or ABZJ_03133 or ABZJ_03135 or ABZJ_03369. KEGG R01197.
- H2O + pyruvate + ATP <-> 2 H(+) + AMP + phosphoenolpyruvate + phosphate in the intracellular. ATP:pyruvate,water phosphotransferase (EC 2.7.9.2), encoded by ABZJ_02518. KEGG R00199.
- H(+) + oxaloacetate + phosphate <-> CO(2) + H2O + phosphoenolpyruvate in the intracellular. phosphate:oxaloacetate carboxy-lyase (adding phosphate;phosphoenolpyruvate-forming) (EC 4.1.1.31), encoded by ABZJ_03840 or ABZJ_03099. KEGG R00345.
- H2O + acryloyl-CoA(4-) <-> 3-hydroxypropanoyl-CoA(4-) in the intracellular. 3-Hydroxypropionyl-CoA hydro-lyase (EC 4.2.1.116, 4.2.1.17), encoded by ABZJ_00135 or ABZJ_00349 or ABZJ_01503 or ABZJ_03286. KEGG R03045.

Genes: ABZJ_00133, ABZJ_02499, ABZJ_03697, ABZJ_03130, ABZJ_03131, ABZJ_00522, ABZJ_02294, ABZJ_00107, ABZJ_00595, ABZJ_02481, ABZJ_03404, ABZJ_00349, ABZJ_03286, ABZJ_01505, ABZJ_01553, ABZJ_00135, ABZJ_01503, ABZJ_01552, ABZJ_01934, ABZJ_02407, ABZJ_03275, ABZJ_03285, ABZJ_00523, ABZJ_00524, ABZJ_02933, ABZJ_02935, ABZJ_03840, ABZJ_03099, ABZJ_02518, ABZJ_00646, ABZJ_02318, ABZJ_02319, ABZJ_03299, ABZJ_01429, ABZJ_00131, ABZJ_02566, ABZJ_02811, ABZJ_03137, ABZJ_03138, ABZJ_03139, ABZJ_03140, ABZJ_02047, ABZJ_02730, ABZJ_03105, ABZJ_01674, ABZJ_02541, ABZJ_03033, ABZJ_01900, ABZJ_01901, ABZJ_01902, ABZJ_01903, ABZJ_03132, ABZJ_03369, ABZJ_03716, ABZJ_03717, ABZJ_03141, ABZJ_03133, ABZJ_03135